One subsystem of AUG25_reduced_model_CF_WT_P6_Bio141 (LewisLabUCSD/iCHO3K), a genome-scale metabolic model of an organism or community that the file does not name: 29 reactions and 49 genes.

1. glyceraldehyde-3-phosphate dehydrogenase (NADH Repair)
   h2o + NADH → (R)-Nadhx(2-)  (mitochondrion)
   Genes: Gapdh

2. NAD(P)h_x epimerase
   (R)-Nadhx(2-) → (6s)-6-beta-hydroxy-1,4,5,6-tetrahydronicotinamide-adenine dinucleotide  (mitochondrion)
   Genes: Naxe

3. NAD(P)h_x dehydratase
   atp c10h12n5o13p3 + (6s)-6-beta-hydroxy-1,4,5,6-tetrahydronicotinamide-adenine dinucleotide → H+ + NADH + adp c10h12n5o10p2 + phosphate  (mitochondrion)
   Genes: Naxd

4. glyceraldehyde-3-phosphate dehydrogenase (NADPH Repair)
   h2o + NADPH → (R)-Nadphx  (mitochondrion)
   Genes: Gapdh

5. NAD(P)h_x epimerase
   (R)-Nadphx → (S)-Nadphx  (mitochondrion)
   Genes: Naxe

6. NAD(P)h_x dehydratase
   atp c10h12n5o13p3 + (S)-Nadphx → H+ + NADPH + adp c10h12n5o10p2 + phosphate  (mitochondrion)
   Genes: Naxd

7. NAD kinase, mitochondrial, EC 2.7.1.23
   NAD+ + atp c10h12n5o13p3 → H+ + NADP+ + adp c10h12n5o10p2  (mitochondrion)
   Genes: Nadk2

8. BiGGRxn81
   NAD+ + dgtp c10h12n5o13p3 ⇌ H+ + NADP+ + dgdp c10h12n5o10p2  (cytosol)
   Genes: Nadk2

9. BiGGRxn71
   h2o [mitochondrion] + NAD+ [mitochondrion] ⇌ H+ [mitochondrion] + adpribose c15h21n5o14p2 [cytosol] + nicotinamide [mitochondrion]
   Genes: Sirt4 or Sirt7 or Sirt3 or Sirt1 or Acer3 or Sirt5 or Sirt2 or Naaa

10. BiGGRxn72
   h2o + NADP+ ⇌ NAD+ + phosphate  (mitochondrion)
   Genes: Ctdspl2 or Inpp5f or LOC100758638 or Ptpdc1 or Pxylp1 or Sgpp2 or Sacm1l or Fig4 or Plpp6 or LOC107977536 or LOC107977589

11. Acid Phosphatase
   h2o + NADP+ → NAD+ + phosphate  (cytosol)
   Genes: Noct or Acp3

12. NAD+:Protein-L-Arginine ADP-D-Ribosyltransferase
   NAD+ + protein-l-arginine → H+ + protein-omega-n-(adenosine-5'-diphosphate-d-ribosyl)-l-arginine + nicotinamide  (cytosol)
   Genes: Sirt6 or Art4 or Art1 or Art5

13. NMN synthetase, EC 2.4.2.12
   H+ + 5-phospho-alpha-d-ribose 1-diphosphate + nicotinamide → diphosphate + nmn c11h14n2o8p  (cytosol)
   Genes: Nampt

14. Nicotinamide-Nucleotide Adenylyltransferase
   atp c10h12n5o13p3 + H+ + nmn c11h14n2o8p ⇌ diphosphate + NAD+  (cytosol)
   Genes: Nmnat3 or Nmnat2 or Nmnat2

15. Nicotinamide N-methyltransferase, EC 2.1.1.1
   s-adenosyl-l-methionine + nicotinamide → s-adenosyl-l-homocysteine + 1 methylnicotinamide c7h9n2o  (cytosol)
   Genes: Nnmt

16. purine-nucleoside phosphorylase, EC 2.4.2, 2.4.2.1
   phosphate + n ribosylnicotinamide c11h15n2o5 ⇌ H+ + alpha-d-ribose 1-phosphate + nicotinamide  (cytosol)
   Genes: Pnp

17. nucleotide phosphatase, EC 2.4.2.1
   H+ + alpha-d-ribose 1-phosphate + nicotinate → phosphate + nicotinate d-ribonucleoside  (cytosol)
   Genes: Pnp

18. Nicotinate D-Ribonucleoside Kinase, EC 2.7.1.173
   atp c10h12n5o13p3 + nicotinate d-ribonucleoside → H+ + adp c10h12n5o10p2 + nicotinate d-ribonucleotide  (cytosol)

19. nicotinate phosphoribosyltransferase
   atp c10h12n5o13p3 + h2o + 5-phospho-alpha-d-ribose 1-diphosphate + nicotinate ⇌ diphosphate + phosphate + adp c10h12n5o10p2 + nicotinate d-ribonucleotide  (cytosol)
   Genes: Naprt

20. Nicotinate-Nucleotide Adenylyltransferase, EC 2.7.7.1, 2.7.7.18
   atp c10h12n5o13p3 + H+ + nicotinate d-ribonucleotide → diphosphate + deamino-nad+  (cytosol)
   Genes: Nmnat3 or Nmnat2 or Nmnat2 or Nmnat1

21. NAD synthase (glutamine-hydrolysing), EC 6.3.5.1
   atp c10h12n5o13p3 + h2o + l-glutamine + deamino-nad+ → amp c10h12n5o7p + H+ + diphosphate + l-glutamate(1-) + NAD+  (cytosol)
   Genes: Nadsyn1

22. Nicotinate D-Ribonucleotide Phosphohydrolase, EC 3.1.3.-, 3.1.3.5
   h2o + nicotinate d-ribonucleotide → phosphate + nicotinate d-ribonucleoside  (cytosol)
   Genes: Nt5e or Nt5c2 or Nt5c1a or Nt5c or Nt5c1b or Nt5c3a

23. NAD kinase, EC 2.7.1.23
   atp c10h12n5o13p3 + NAD+ → H+ + NADP+ + adp c10h12n5o10p2  (cytosol)
   Genes: Nadk

24. Nicotinamide-Nucleotide Adenylyltransferase, Mitochondrial, EC 2.7.7.1, 2.7.7.18
   H+ + atp c10h12n5o13p3 + nmn c11h14n2o8p → NAD+ + diphosphate  (mitochondrion)
   Genes: Nmnat3

25. nicotinamide-nucleotide adenylyltransferase, EC 2.7.7.1, 2.7.7.18
   H+ + atp c10h12n5o13p3 + nmn c11h14n2o8p → diphosphate + NAD+  (nucleus)
   Genes: Nmnat1 or Nmnat2

26. Nicotinate-Nucleotide Adenylyltransferase, Mitochondrial, EC 2.7.7.1, 2.7.7.18
   H+ + atp c10h12n5o13p3 + nicotinate d-ribonucleotide → diphosphate + deamino-nad+  (mitochondrion)
   Genes: Nmnat3

27. nicotinate-nucleotide diphosphorylase (carboxylating), EC 2.4.2.19
   2 H+ + 5-phospho-alpha-d-ribose 1-diphosphate + quinolinic acid → diphosphate + co2 + nicotinate d-ribonucleotide  (cytosol)
   Genes: Qprt

28. ribosylnicotinamide kinase, EC 2.7.1.22
   atp c10h12n5o13p3 + n ribosylnicotinamide c11h15n2o5 → H+ + adp c10h12n5o10p2 + nmn c11h14n2o8p  (cytosol)
   Genes: LOC100751894 or Nmrk2

29. NAD(P) transhydrogenase, EC 1.6.1.2, 1.6.1.5
   H+ [cytosol] + NADH [mitochondrion] + NADP+ [mitochondrion] → H+ [mitochondrion] + NAD+ [mitochondrion] + NADPH [mitochondrion]
   Genes: Nnt or LOC100766566

Genes: Gapdh, Nadk2, Naxe, Naxd, Sirt4, Sirt7, Sirt3, Sirt1, Acer3, Sirt5, Sirt2, Naaa, Ctdspl2, Inpp5f, LOC100758638, Ptpdc1, Pxylp1, Sgpp2, Sacm1l, Fig4, Plpp6, LOC107977536, LOC107977589, Noct, Acp3, Sirt6, Art4, Art1, Art5, Naprt, Nadk, Nadsyn1, Nmnat3, Nmnat1, Nmnat2, Nampt, Qprt, Nnmt, Pnp, Nt5e, Nt5c2, Nt5c1a, Nt5c, Nt5c1b, Nt5c3a, LOC100751894, Nmrk2, Nnt, LOC100766566

Subsystem: NAD METABOLISM